119857.297 (emmamglass/PATHGENN): Exchange and demand reactions
Organism: Francisella tularensis subsp. holarctica
42 reactions.

Boundary reactions, extracellular, both ways: L-Cysteine; Na+; L-Isoleucine; PAN; Co2+; Riboflavin; L-Valine; Fe2+; K+; Ca2+; Cl-; L-Leucine; Mg; Pyridoxol; BIOT; Folate; Thyminose; Mn2+; L-Tyrosine; L-Tryptophan; Phosphate; L-Arginine; Nicotinamide; L-Histidine; L-Lysine; L-Methionine; L-Alanine; L-Asparagine; L-Aspartate; L-Glutamine; L-Glutamate; Glycine; L-Phenylalanine; L-Proline; L-Serine; L-Threonine; D-Glucose; HYXN.
Boundary reactions, cytosol, leaves the system: Biomass.
Boundary reactions, cytosol, both ways: O2; Oxalosuccinate; N2.